Ribosome - Listeria monocytogenes ATCC 19117 (serotype 4d)
KEGG pathway lmoa03010
Organism: Listeria monocytogenes ATCC 19117 (serotype 4d) (Prokaryotes > Bacteria > Bacilli > Listeria)
Projected from a reference pathway through KEGG orthologs, so not all of it need apply to this organism.
Class: Genetic Information Processing > Translation

[Genes]
LMO19117_rRNA01: 16S ribosomal RNA [K01977]
LMO19117_rRNA04: 16S ribosomal RNA [K01977]
LMO19117_rRNA09: 16S ribosomal RNA [K01977]
LMO19117_rRNA12: 16S ribosomal RNA [K01977]
LMO19117_rRNA15: 16S ribosomal RNA [K01977]
LMO19117_rRNA18: 16S ribosomal RNA [K01977]
LMO19117_rRNA02: 23S ribosomal RNA [K01980]
LMO19117_rRNA05: 23S ribosomal RNA [K01980]
LMO19117_rRNA08: 23S ribosomal RNA [K01980]
LMO19117_rRNA11: 23S ribosomal RNA [K01980]
LMO19117_rRNA14: 23S ribosomal RNA [K01980]
LMO19117_rRNA17: 23S ribosomal RNA [K01980]
LMO19117_rRNA03: 5S ribosomal RNA [K01985]
LMO19117_rRNA06: 5S ribosomal RNA [K01985]
LMO19117_rRNA07: 5S ribosomal RNA [K01985]
LMO19117_rRNA10: 5S ribosomal RNA [K01985]
LMO19117_rRNA13: 5S ribosomal RNA [K01985]
LMO19117_rRNA16: 5S ribosomal RNA [K01985]
rpsA (LMOATCC19117_1956): ribosomal protein S1 [K02945]
rpsB (LMOATCC19117_1670): ribosomal protein S2 [K02967]
rpsC (LMOATCC19117_2636): ribosomal protein S3 [K02982]
rpsD (LMOATCC19117_1607): ribosomal protein S4 [K02986]
rpsE (LMOATCC19117_2625): ribosomal protein S5 [K02988]
rpsF (LMOATCC19117_0052): ribosomal protein S6 [K02990]
rpsG (LMOATCC19117_2664): ribosomal protein S7 [K02992]
rpsH (LMOATCC19117_2628): ribosomal protein S8 [K02994]
rpsI (LMOATCC19117_2606): ribosomal protein S9 [K02996]
rpsJ (LMOATCC19117_2643): ribosomal protein S10 [K02946]
rpsK (LMOATCC19117_2617): ribosomal protein S11 [K02948]
rpsL (LMOATCC19117_2665): ribosomal protein S12 [K02950]
rpsM (LMOATCC19117_2618): ribosomal protein S13 [K02952]
rpsN-1 (LMOATCC19117_1900): ribosomal protein S14 [K02954]
rpsN-2 (LMOATCC19117_2629): ribosomal protein S14 [K02954]
rpsO (LMOATCC19117_1337): ribosomal protein S15 [K02956]
rpsP (LMOATCC19117_1813): ribosomal protein S16 [K02959]
rpsQ (LMOATCC19117_2633): ribosomal protein S17 [K02961]
rpsR (LMOATCC19117_0054): ribosomal protein S18 [K02963]
rpsS (LMOATCC19117_2638): ribosomal protein S19 [K02965]
rpsT (LMOATCC19117_1489): ribosomal protein S20 [K02968]
rpsU (LMOATCC19117_1478): ribosomal protein S21 [K02970]
rplA (LMOATCC19117_0256): ribosomal protein L1 [K02863]
rplB (LMOATCC19117_2639): ribosomal protein L2 [K02886]
rplC (LMOATCC19117_2642): ribosomal protein L3 [K02906]
rplD (LMOATCC19117_2641): ribosomal protein L4 [K02926]
rplE (LMOATCC19117_2630): ribosomal protein L5 [K02931]
rplF (LMOATCC19117_2627): ribosomal protein L6 [K02933]
rplI (LMOATCC19117_0061): ribosomal protein L9 [K02939]
rplJ (LMOATCC19117_0257): ribosomal protein L10 [K02864]
rplK (LMOATCC19117_0255): ribosomal protein L11 [K02867]
rplL (LMOATCC19117_0258): ribosomal protein L7/L12 [K02935]
rplM (LMOATCC19117_2607): ribosomal protein L13 [K02871]
rplN (LMOATCC19117_2632): ribosomal protein L14 [K02874]
rplO (LMOATCC19117_2623): ribosomal protein L15 [K02876]
rplP (LMOATCC19117_2635): ribosomal protein L16 [K02878]
rplQ (LMOATCC19117_2615): ribosomal protein L17 [K02879]
rplR (LMOATCC19117_2626): ribosomal protein L18 [K02881]
rplS (LMOATCC19117_1803): ribosomal protein L19 [K02884]
rplT (LMOATCC19117_1798): ribosomal protein L20 [K02887]
rplU (LMOATCC19117_1551): ribosomal protein L21 [K02888]
rplV (LMOATCC19117_2637): ribosomal protein L22 [K02890]
rplW (LMOATCC19117_2640): ribosomal protein L23 [K02892]
rplX (LMOATCC19117_2631): ribosomal protein L24 [K02895]
ctc (LMOATCC19117_0218): ribosomal 5S rRNA E-loop binding protein Ctc/L25/TL5 [K02897]
rpmA (LMOATCC19117_1549): ribosomal protein L27 [K02899]
rpmB (LMOATCC19117_1833): ribosomal protein L28 [K02902]
rpmC (LMOATCC19117_2634): ribosomal protein L29 [K02904]
rpmD (LMOATCC19117_2624): ribosomal protein L30 [K02907]
rpmE (LMOATCC19117_2558): ribosomal protein L31 [K02909]
rpmF-1 (LMOATCC19117_0516): ribosomal protein L32 [K02911]
rpmF-2 (LMOATCC19117_2067): ribosomal protein L32p [K02911]
rpmG (LMOATCC19117_1342): ribosomal protein L33 [K02913]
rpmH (LMOATCC19117_2867): ribosomal protein L34 [K02914]
rpmI (LMOATCC19117_1799): ribosomal protein L35 [K02916]
rpmJ (LMOATCC19117_2619): ribosomal protein L36 [K02919]
